One subsystem of AGORA2 Acinetobacter baumannii NIPH 329, a genome-scale metabolic model of Acinetobacter baumannii NIPH 329, version 2.01: 16 reactions and 14 genes.

1. Deoxyribokinase, EC 2.7.1.15
   ATP + 2-deoxy-D-ribose -> 2-deoxy-D-ribose 5-phosphate(2-) + ADP + proton  (cytosol)
   Genes: F919_RS11975
   Rhea 30874; KEGG R02750; MetaNetX MNXR97781

2. Sedoheptulose 1,7-bisphosphate D-glyceraldehyde-3-phosphate-lyase, EC 4.1.2.13
   Sedoheptulose 1,7-bisphosphate <-> Dihydroxyacetone phosphate + D-Erythrose 4-phosphate  (cytosol)
   Genes: F919_RS14125
   MetaNetX MNXR2186

3. Transaldolase, EC 2.2.1.2
   Glyceraldehyde 3-phosphate + Sedoheptulose 7-phosphate <-> D-Erythrose 4-phosphate + D-Fructose 6-phosphate  (cytosol)
   Genes: 1217632.3.1343_41.peg
   KEGG R01827; MetaNetX MNXR104715

4. Transketolase, EC 2.2.1.1
   D-Erythrose 4-phosphate + D-xylulose 5-phosphate(2-) <-> D-Fructose 6-phosphate + Glyceraldehyde 3-phosphate  (cytosol)
   Genes: 1217632.3.2005_42.peg or 1217632.3.2662_43.peg or 1217632.3.2663_44.peg
   KEGG R01830; MetaNetX MNXR104869

5. 2-dehydro-3-deoxy-D-gluconate-6-phosphate, EC 4.1.2.14
   2-Dehydro-3-deoxy-D-gluconate 6-phosphate <-> Glyceraldehyde 3-phosphate + Pyruvate  (cytosol)
   Genes: 1217632.3.3102_1.peg
   MetaNetX MNXR55318

6. Transketolase, EC 2.2.1.1
   alpha-D-Ribose 5-phosphate + D-xylulose 5-phosphate(2-) <-> Glyceraldehyde 3-phosphate + Sedoheptulose 7-phosphate  (cytosol)
   Genes: 1217632.3.2005_42.peg or 1217632.3.2662_43.peg or 1217632.3.2663_44.peg
   MetaNetX MNXR104868

7. Glucose dehydrogenase (ubiquinone-8 as acceptor), periplasmatic
   D-glucose [periplasm] + Water [periplasm] + Ubiquinone-8 [cytosol] -> D-gluconate [periplasm] + proton [periplasm] + Ubiquinol-8 [cytosol]

8. gluconokinase, EC 2.7.1.12
   ATP + D-gluconate -> 6-Phospho-D-gluconate + ADP + proton  (cytosol)
   Genes: F919_RS19655
   Rhea 19436; KEGG R01737; MetaNetX MNXR100390

9. 6-phosphogluconate dehydratase, EC 4.2.1.12
   6-Phospho-D-gluconate -> 2-Dehydro-3-deoxy-D-gluconate 6-phosphate + Water  (cytosol)
   Genes: 1217632.3.3103_2.peg
   MetaNetX MNXR1874

10. beta-D-Glucose:quinone 1-oxoreductase (menaquinone)
   beta D-glucose + Menaquinone 8 <-> Gluconolactone + Menaquinol 8  (cytosol)
   Genes: 1217632.3.590_17.peg

11. beta-D-Glucose:quinone 1-oxoreductase (ubiquinone), irreversible
   beta D-glucose + Ubiquinone-8 -> Gluconolactone + Ubiquinol-8  (cytosol)
   Genes: 1217632.3.590_17.peg

12. Phosphopentomutase, EC 5.4.2.-, 5.4.2.2, 5.4.2.7
   alpha-D-Ribose 1-phosphate <-> alpha-D-Ribose 5-phosphate  (cytosol)
   MetaNetX MNXR103115

13. Phosphoribosylpyrophosphate Synthetase, EC 2.7.6.1
   ATP + alpha-D-Ribose 5-phosphate <-> AMP + proton + 5-Phospho-alpha-D-ribose 1-diphosphate  (cytosol)
   Genes: F919_RS18165 or F919_RS12850
   MetaNetX MNXR103215

14. Ribose-5-Phosphate Isomerase, EC 5.3.1.6
   alpha-D-Ribose 5-phosphate <-> D-ribulose 5-phosphate(2-)  (cytosol)
   Genes: 1217632.3.1544_39.peg
   MetaNetX MNXR104084

15. Ribulose 5-Phosphate 3-Epimerase, EC 5.1.3.1
   D-ribulose 5-phosphate(2-) <-> D-xylulose 5-phosphate(2-)  (cytosol)
   Genes: F919_RS18845
   KEGG R01529; MetaNetX MNXR104083

16. Ribokinase, EC 2.7.1.15
   ATP + D-ribose -> ADP + proton + alpha-D-Ribose 5-phosphate  (cytosol)
   Genes: F919_RS11975
   MetaNetX MNXR103431

Subsystem: Pentose phosphate pathway